One subsystem of AGORA2 Bacillus cereus BAG2O 3, a genome-scale metabolic model of Bacillus cereus BAG2O 3, version 2.01: 11 reactions and 8 genes.

1. Myo-Inositol 1-Phosphatase, EC 3.1.3.25
   H2O + 1D-myo-inositol 1-phosphate(2-) -> myo-inositol + phosphate  (cytosol)
   Genes: ICS_RS08170

2. inositol 2 dehydrogenase, EC 1.1.1.18
   myo-inositol + NAD+ -> 2-Inosose + H+ + NADH  (cytosol)
   Genes: WP_016089982.1

3. 2-Inosose dehydratase, EC 4.2.1.44
   2-Inosose -> D-2,3-Diketo 4-deoxy-epi-inositol + H2O  (cytosol)
   Genes: ICS_RS28775

4. D-2,3-Diketo 4-deoxy-epi-inositol dehydratase, EC 3.7.1
   D-2,3-Diketo 4-deoxy-epi-inositol + H2O -> 2-deoxy-5-keto-D-gluconic acid + H+  (cytosol)
   Genes: ICS_RS28770

5. 5-deoxy-glucuronate isomerase (EC 5.3.1.-), EC 5.3.1.30
   5-Deoxy glucuronic acid <-> 2-deoxy-5-keto-D-gluconic acid  (cytosol)
   Genes: ICS_RS28785

6. 2-Deoxy-5-Keto-D-gluconate kinase, EC 2.7.1.92
   ATP + 2-deoxy-5-keto-D-gluconic acid -> ADP + 6-phosphonato-5-dehydro-2-deoxy-D-gluconate(3-) + H+  (cytosol)
   Genes: ICS_RS28760 and ICS_RS28785

7. 2-Deoxy-5-keto-D-gluconate 6-phosphate aldolase, EC 4.1.2.29
   6-phosphonato-5-dehydro-2-deoxy-D-gluconate(3-) -> Dihydroxyacetone phosphate + 3-oxopropanoate  (cytosol)
   Genes: ICS_RS28780

8. D-2,3-Dikety 4-deoxy-epi-inisitol dehydratase, EC 3.7.1.22
   D-2,3-Diketo 4-deoxy-epi-inositol + H2O -> 5-Deoxy glucuronic acid + H+  (cytosol)
   Genes: ICS_RS28770

9. Myo-Inositol 3-Phosphatase, EC 3.1.3.25
   H2O + 1D-myo-inositol 3-phosphate(2-) -> myo-inositol + phosphate  (cytosol)
   Genes: ICS_RS08170

10. Myo-Inositol 4-Phosphatase, EC 3.1.3.25
   H2O + 1D-myo-inositol 4-phosphate(2-) -> myo-inositol + phosphate  (cytosol)
   Genes: ICS_RS08170

11. ATP:1-phosphatidyl-1D-myo-inositol-4-phosphate 5-phosphotransferase
   ATP + 1-phosphatidyl-1D-myo-inositol 4-phosphate(3-) <-> ADP + H+ + phosphatidylinositol 4,5-bisphosphate  (cytosol)
   Genes: WP_016086295.1

Genes: ICS_RS28775, ICS_RS28785, ICS_RS28760, ICS_RS28780, ICS_RS28770, WP_016089982.1, ICS_RS08170, WP_016086295.1

Subsystem: Inositol phosphate metabolism